GCA_013009555.1 (dienerlab/2026_strain_course): ammonia assimilation cycle III
Organism: an organism or community that the file does not name
8 reactions and 10 genes.

1. L-Asparagine amidohydrolase, EC 3.5.1.38, 3.5.1.1
   H2O + L-Asparagine → NH3 + L-Aspartate  (cytosol)
   Genes: CP046176_1_2872 or CP046176_1_3098

2. L-Aspartate ammonia-lyase, EC 4.3.1.1
   L-Aspartate → NH3 + Fumarate  (cytosol)
   Genes: CP046176_1_2872 or CP046176_1_2900 or CP046176_1_3098

3. D-Glutamine amidohydrolase, EC 3.5.1.38, 3.5.1.1
   H2O + D-Glutamine → NH3 + D-Glutamate  (cytosol)
   Genes: CP046176_1_2872 or CP046176_1_3098

4. glutamine synthetase, putative, EC 6.3.1.2
   ATP + NH3 + Undecaprenyl-diphospho-N-acetylmuramoyl-(N-acetylglucosamine)-L-alanyl-D-glutamyl-L-lysyl-D-alanyl-D-alanine → H+ + Phosphate + ADP + Undecaprenyl-diphospho-N-acetylmuramoyl-(N-acetylglucosamine)-L-alanyl-D-glutaminyl-L-lysyl-D-alanyl-D-alanine  (cytosol)
   Genes: CP046176_1_1682 or CP046176_1_2542

5. glutamine synthetase, putative, EC 6.3.1.2
   ATP + NH3 + Undecaprenyl-diphospho-N-acetylmuramoyl--N-acetylglucosamine-L-ala-D-glu-meso-2-6-diaminopimeloyl-D-ala-D-ala → H+ + Phosphate + ADP + Undecaprenyl-diphospho-N-acetylmuramoyl-(N-acetylglucosamine)-L-alanyl-D-glutaminyl-meso-2,6-diaminopimeloyl-D-alanyl-D-alanine  (cytosol)
   Genes: CP046176_1_1682 or CP046176_1_2542

6. L-Glutamate:NADP+ oxidoreductase (deaminating), EC 1.4.1.3, 1.4.1.4
   H2O + NADP + L-Glutamate ⇌ H+ + NADPH + 2-Oxoglutarate + NH3  (cytosol)
   Genes: ((CP046176_1_2617 or CP046176_1_3034) and CP046176_1_3033) or CP046176_1_3490 or CP046176_1_3497

7. L-Glutamate:ammonia ligase (ADP-forming), EC 6.3.1.2
   ATP + L-Glutamate + NH3 → H+ + Phosphate + ADP + L-Glutamine  (cytosol)
   Genes: CP046176_1_1682 or CP046176_1_2542

8. L-Glutamine amidohydrolase, EC 3.5.1.38, 3.5.1.1
   H2O + L-Glutamine → L-Glutamate + NH3  (cytosol)
   Genes: CP046176_1_2872 or CP046176_1_3098